One subsystem of test_dfba_model (Halo-GEM), a genome-scale metabolic model of an organism that the file does not name: 3 reactions and 2 genes.

- NADH [cytosol] + NADP+ [cytosol] + H+ [periplasm] -> pmet_TRANS-RXN0-277 [periplasm]. pyridine nucleotide transhydrogenase;NAD(P) transhydrogenase (arm), no gene assigned.
- pmet_TRANS-RXN0-277 [periplasm] + 2.67893e-05 prot_TD01GL003448 [periplasm] -> NADPH [cytosol] + NAD+ [cytosol] + H+ [cytosol]. pyridine nucleotide transhydrogenase;NAD(P) transhydrogenase (No1) (EC 7.1.1.1), encoded by TD01GL003448.
- pmet_TRANS-RXN0-277 [periplasm] + 1.60569e-05 prot_TD01GL003447 [periplasm] -> NADPH [cytosol] + NAD+ [cytosol] + H+ [cytosol]. pyridine nucleotide transhydrogenase;NAD(P) transhydrogenase (No2) (EC 7.1.1.1), encoded by TD01GL003447.

Genes: TD01GL003448, TD01GL003447

Subsystem: NAD phosphorylation and dephosphorylation;NAD phosphorylation and transhydrogenation